Cardiolipin Biosynthesis CL(15:0/15:0/i-20:0/21:0) (SMP0204634)

Organism: Homo sapiens
Category: Metabolite Pathway / Metabolic

Description
Cardiolipin (CL) is an important component of the inner mitochondrial membrane where it constitutes about 20% of the total lipid composition. It is essential for the optimal function of numerous enzymes that are involved in mitochondrial energy metabolism (Wikipedia). Cardiolipin biosynthesis occurs mainly in the mitochondria, but there also exists an alternative synthesis route for CDP-diacylglycerol that takes place in the endoplasmic reticulum. This second route may supplement this pathway. All membrane-localized enzymes are coloured dark green in the image. First, dihydroxyacetone phosphate (or glycerone phosphate) from glycolysis is used by the cytosolic enzyme glycerol-3-phosphate dehydrogenase [NAD(+)] to synthesize sn-glycerol 3-phosphate. Second, the mitochondrial outer membrane enzyme glycerol-3-phosphate acyltransferase esterifies an acyl-group to the sn-1 position of sn-glycerol 3-phosphate to form 1-acyl-sn-glycerol 3-phosphate (lysophosphatidic acid or LPA). Third, the enzyme 1-acyl-sn-glycerol-3-phosphate acyltransferase converts LPA into phosphatidic acid (PA or 1,2-diacyl-sn-glycerol 3-phosphate) by esterifying an acyl-group to the sn-2 position of the glycerol backbone. PA is then transferred to the inner mitochondrial membrane to continue cardiolipin synthesis. Fourth, magnesium-dependent phosphatidate cytidylyltransferase catalyzes the conversion of PA into CDP-diacylglycerol. Fifth, CDP-diacylglycerol--glycerol-3-phosphate 3-phosphatidyltransferase synthesizes phosphatidylglycerophosphate (PGP). Sixth, phosphatidylglycerophosphatase and protein-tyrosine phosphatase dephosphorylates PGP to form phosphatidylglycerol (PG). Last, cardiolipin synthase catalyzes the synthesis of cardiolipin by transferring a phosphatidyl group from a second CDP-diacylglycerol to PG. It requires a divalent metal cation cofactor.

References
PMID 16678169, PMID 21173190, PMID 22409430, PMID 18238778, PMID 16460752, PMID 24549054, PMID 7772607, PMID 14702039, PMID 17974005